Path2Models BMID000000142788: Cyanoamino acid metabolism
Organism: Bordetella bronchiseptica 253
6 reactions and 16 genes.
The model assigns no subsystems; reactions are grouped by the KEGG pathway of their KEGG reaction, so a group may be only a fragment of its pathway. Arrows are two-way because the pipeline did not curate directions.

1. 5,10-Methylenetetrahydrofolate:glycine hydroxymethyltransferase, EC 2.1.2.1
   (6R)-5,10-methylenetetrahydrofolate + H2O + glycine <-> L-serine + (6S)-5,6,7,8-tetrahydrofolate  (intracellular)
   Genes: BN112_2727 or BN112_4074 or BN112_2588

2. (5-Glutamyl)-peptide:amino-acid 5-glutamyltransferase, EC 2.3.2.2
   H2O + gamma-Glutamyl-beta-cyanoalanine <-> H(+) + 3-cyano-L-alaninate + L-glutamate  (intracellular)
   Genes: BN112_0333 or BN112_1858 or BN112_2465 or BN112_4172 or BN112_4192 or BN112_4353 or BN112_4439

3. gamma-Glutamyl-beta-aminopropiononitrile amidohydrolase, EC 2.3.2.2
   H2O + gamma-glutamyl-beta-aminopropiononitrile <-> β-aminopropionitrile + L-glutamate  (intracellular)
   Genes: BN112_0333 or BN112_1858 or BN112_2465 or BN112_4172 or BN112_4192 or BN112_4353 or BN112_4439

4. Formamide amidohydrolase, EC 3.5.1.49
   formamide + H2O <-> NH4(+) + formate  (intracellular)
   Genes: BN112_2054

5. L-Asparagine amidohydrolase, EC 3.5.1.1, 3.5.1.38, 3.5.5.4
   NH4(+) + L-aspartate(1-) <-> L-asparagine zwitterion + H2O  (intracellular)
   Genes: BN112_3406 or BN112_2562 or BN112_3269 or BN112_3275 or BN112_3288

6. L-aspartate:ammonia ligase (AMP-forming), EC 6.3.1.1, 6.3.5.4
   H(+) + diphosphate(3-) + AMP + L-asparagine zwitterion <-> NH4(+) + ATP + L-aspartate(1-)  (intracellular)
   Genes: BN112_2562 or BN112_3269 or BN112_3275 or BN112_3288 or BN112_3406